One subsystem of Bacillus methanolicus MGA3 (MSB4MCF/Microbial-Cell-Factories), a genome-scale metabolic model of Bacillus methanolicus MGA3: 22 reactions and 24 genes.
The model file names no subsystems; reactions are grouped by the subsystem or pathway that their identifiers have in BiGG, VMH, KEGG or MetaCyc, so a group may be only a fragment of its pathway.

- L-Aspartate + GTP + IMP → N6-(1,2-Dicarboxyethyl)-AMP + GDP + 2 H+ + Phosphate in the cytosol. adenylosuccinate synthase (EC 6.3.4.4), encoded by BMMGA3_RS16080.
- N6-(1,2-Dicarboxyethyl)-AMP ⇌ AMP + Fumarate in the cytosol. adenylsuccinate lyase (EC 4.3.2.2), encoded by BMMGA3_RS01655.
- (S)-2-[5-Amino-1-(5-phospho-D-ribosyl)imidazole-4-carboxamido]succinate ⇌ 5-Amino-1-(5-Phospho-D-ribosyl)imidazole-4-carboxamide + Fumarate in the cytosol. adenylosuccinate lyase (EC 4.3.2.2), encoded by BMMGA3_RS01655.
- 10-Formyltetrahydrofolate + 5-Amino-1-(5-Phospho-D-ribosyl)imidazole-4-carboxamide ⇌ 5-Formamido-1-(5-phospho-D-ribosyl)imidazole-4-carboxamide + 5,6,7,8-Tetrahydrofolate in the cytosol. phosphoribosylaminoimidazolecarboxamide formyltransferase (EC 2.1.2.3), encoded by BMMGA3_RS01695.
- H2O + IMP ⇌ 5-Formamido-1-(5-phospho-D-ribosyl)imidazole-4-carboxamide in the cytosol. IMP cyclohydrolase (EC 2.1.2.3, 3.5.4.10), encoded by BMMGA3_RS01695.
- 10-Formyltetrahydrofolate + N1-(5-Phospho-D-ribosyl)glycinamide ⇌ N2-Formyl-N1-(5-phospho-D-ribosyl)glycinamide + H+ + 5,6,7,8-Tetrahydrofolate in the cytosol. phosphoribosylglycinamide formyltransferase (EC 2.1.2.2), encoded by BMMGA3_RS01690.
- ATP + N2-Formyl-N1-(5-phospho-D-ribosyl)glycinamide + L-Glutamine + H2O → ADP + 2-(Formamido)-N1-(5-phospho-D-ribosyl)acetamidine + L-Glutamate + H+ + Phosphate in the cytosol. phosphoribosylformylglycinamidine synthase (EC 6.3.5.3), encoded by BMMGA3_RS01665 and BMMGA3_RS01670 and BMMGA3_RS01675 and BMMGA3_RS14805.
- ATP + 2-(Formamido)-N1-(5-phospho-D-ribosyl)acetamidine → ADP + 5-amino-1-(5-phospho-D-ribosyl)imidazole + 2 H+ + Phosphate in the cytosol. phosphoribosylaminoimidazole synthase (EC 6.3.3.1), encoded by BMMGA3_RS01685.
- 5-amino-1-(5-phospho-D-ribosyl)imidazole + ATP + Bicarbonate → 5-phosphoribosyl-5-carboxyaminoimidazole + ADP + H+ + Phosphate in the cytosol. phosphoribosylaminoimidazole carboxylase (EC 6.3.4.18), encoded by BMMGA3_RS01650.
- 5-amino-1-(5-phospho-D-ribosyl)imidazole-4-carboxylate ⇌ 5-phosphoribosyl-5-carboxyaminoimidazole in the cytosol. phosphoribosylaminoimidazole carboxylase (mutase rxn) (EC 5.4.99.18), encoded by BMMGA3_RS01645.
- L-Aspartate + Carbamoyl phosphate → N-Carbamoyl-L-aspartate + H+ + Phosphate in the cytosol. aspartate carbamoyltransferase (EC 2.1.3.2), encoded by BMMGA3_RS05615.
- (S)-Dihydroorotate + H2O ⇌ N-Carbamoyl-L-aspartate + H+ in the cytosol. dihydroorotase (EC 3.5.2.3), encoded by BMMGA3_RS05620.
- Orotidine 5'-phosphate + Diphosphate ⇌ Orotate + 5-Phospho-alpha-D-ribose 1-diphosphate in the cytosol. orotate phosphoribosyltransferase (EC 2.4.2.10), encoded by BMMGA3_RS05650.
- (S)-Dihydroorotate + O2 ⇌ Hydrogen peroxide + Orotate in the cytosol. Dihydoorotic acid dehydrogenase  irreversible (EC 1.3.99.11), encoded by BMMGA3_RS05635.
- L-Glutamine + H2O + 5-Phospho-alpha-D-ribose 1-diphosphate → L-Glutamate + Diphosphate + 5-Phospho-beta-D-ribosylamine in the cytosol. glutamine phosphoribosyldiphosphate amidotransferase (EC 2.4.2.14), encoded by BMMGA3_RS01680.
- ATP + Glycine + 5-Phospho-beta-D-ribosylamine ⇌ ADP + N1-(5-Phospho-D-ribosyl)glycinamide + H+ + Phosphate in the cytosol. phosphoribosylglycinamide synthase (EC 6.3.4.13), encoded by BMMGA3_RS01700.
- H2O + IMP + NAD+ → H+ + NADH + Xanthosine 5'-phosphate in the cytosol. IMP dehydrogenase (EC 1.1.1.205), encoded by BMMGA3_RS00075.
- ATP + L-Glutamine + H2O + Xanthosine 5'-phosphate → AMP + L-Glutamate + GMP + 2 H+ + Diphosphate in the cytosol. GMP synthase (EC 6.3.5.2), encoded by BMMGA3_RS01600.
- dATP + GMP ⇌ dADP + GDP in the cytosol. Guanylate kinase  GMPdATP (EC 2.7.4.8), encoded by NEED_CURATION.
- 5-amino-1-(5-phospho-D-ribosyl)imidazole-4-carboxylate + L-Aspartate + ATP → (S)-2-[5-Amino-1-(5-phospho-D-ribosyl)imidazole-4-carboxamido]succinate + ADP + H+ + Phosphate in the cytosol. phosphoribosylaminoimidazolesuccinocarboxamide synthase (EC 6.3.2.6), encoded by BMMGA3_RS01660.
- H+ + Orotidine 5'-phosphate → CO2 + UMP in the cytosol. orotidine-5'-phosphate decarboxylase (EC 4.1.1.23), encoded by BMMGA3_RS05645 and BMMGA3_RS08650.
- ATP + L-Glutamine + H2O + UTP → ADP + CTP + L-Glutamate + 2 H+ + Phosphate in the cytosol. CTP synthase (glutamine) (EC 6.3.4.2), encoded by BMMGA3_RS15600.

Subsystem: Purine and Pyrimidine Biosynthesis